Ubiquinone and other terpenoid-quinone biosynthesis in Bacillus cereus var. anthracis (strain CI)
Subsystem of Path2Models BMID000000140500, a genome-scale metabolic model of Bacillus cereus var. anthracis (strain CI). It holds 22 reactions and 28 genes.
The model assigns no subsystems; reactions are grouped by the KEGG pathway of their KEGG reaction, so a group may be only a fragment of its pathway. Arrows are two-way because the pipeline did not curate directions.

- H2O + 1,4-dihydroxy-2-naphthoyl-CoA(4-) <-> H(+) + 4-(2'-carboxyphenyl)-4-oxobutyryl-CoA in the intracellular. 4-(2-carboxyphenyl)-4-oxobutanoyl-CoA dehydratase (cyclizing) (EC 4.1.3.36), encoded by BACI_c48590 or MetaCyc_GHO7_4762_MONOMER. KEGG R07263.
- diphosphate(3-) + AMP + 4-(2'-carboxyphenyl)-4-oxobutyryl-CoA <-> CoA + 2-succinatobenzoate + ATP in the intracellular. O-Succinylbenzoate:CoA ligase (AMP-forming) (EC 6.2.1.26), encoded by BACI_c48580 or MetaCyc_GHO7_4760_MONOMER or MetaCyc_GHO7_4761_MONOMER. KEGG R04030.
- 2-succinatobenzoate + H2O <-> (1R,6R)-2-(3-carboxylatopropanoyl)-6-hydroxycyclohexa-2,4-diene-1-carboxylate in the intracellular. (1R,6R)-6-hydroxy-2-succinylcyclohexa-2,4-diene-1-carboxylate hydrolyase (2-succinylbenzoate-forming) (EC 4.2.1.113), encoded by BACI_c48570 or MetaCyc_GHO7_4760_MONOMER. KEGG R04031.
- (1R,6R)-2-(3-carboxylatopropanoyl)-6-hydroxycyclohexa-2,4-diene-1-carboxylate + pyruvate <-> 2-succinyl-5-enolpyruvyl-6-hydroxy-3-cyclohexene-1-carboxylate in the intracellular. 2-succinyl-6-hydroxy-2,4-cyclohexadiene-1-carboxylate synthase (EC 4.2.99.20), encoded by BACI_c48600 or MetaCyc_GHO7_4763_MONOMER. KEGG R08166.
- H(+) + 2-oxoglutarate + isochorismate(2-) <-> CO(2) + 2-succinyl-5-enolpyruvyl-6-hydroxy-3-cyclohexene-1-carboxylate in the intracellular. 2-succinyl-5-enolpyruvyl-6-hydroxy-3-cyclohexene-1-carboxylate synthase (EC 2.2.1.9), encoded by BACI_c48610 or MetaCyc_GHO7_4764_MONOMER. KEGG R08165.
- CO(2) + homogentisate <-> 3-(4-hydroxyphenyl)pyruvate + dioxygen in the intracellular. 4-Hydroxyphenylpyruvate:oxygen oxidoreductase (hydroxylating,decarboxylating) (EC 1.13.11.27), encoded by BACI_c02700 or MetaCyc_GHO7_263_MONOMER. KEGG R02521.
- 2-oxoglutarate + L-tyrosine zwitterion <-> 3-(4-hydroxyphenyl)pyruvate + L-glutamate in the intracellular. L-tyrosine:2-oxoglutarate aminotransferase (EC 2.6.1.1, 2.6.1.5, 2.6.1.57, 2.6.1.9), encoded by BACI_c15880 or BACI_c15610 or BACI_c29100. KEGG R00734.
- 3-(all-trans-octaprenyl)benzene-1,2-diol + H2O + NADP(+) <-> H(+) + 2-octaprenylphenol + dioxygen + NADPH in the intracellular. R04987 (EC 1.14.13.-), no gene assigned. KEGG R04987.
- H(+) + 4-hydroxy-3-octaprenylbenzoate <-> CO(2) + 2-octaprenylphenol in the intracellular. 3-octaprenyl-4-hydroxybenzoate carboxy-lyase (EC 4.1.1.-), no gene assigned. KEGG R04986.
- 1,4-dihydroxy-2-naphthoate + all-trans-Octaprenyl diphosphate <-> diphosphate(3-) + CO(2) + 2-Demethylmenaquinone in the intracellular. all-trans-polyprenyl diphosphate:1,4-dihydroxy-2-naphthoate polyprenyltransferase (EC 2.5.1.74), encoded by BACI_c31310 or BACI_c48630. KEGG R05617.
- H(+) + S-adenosyl-L-homocysteine + Menaquinone <-> S-adenosyl-L-methionine + 2-Demethylmenaquinone in the intracellular. S-adenosyl-L-methione:demethylmenaquinone methyltransferase (EC 2.1.1.163), encoded by BACI_c15560. KEGG R04993.
- H(+) + Phylloquinone + S-adenosyl-L-homocysteine <-> S-adenosyl-L-methionine + demethylphylloquinone in the intracellular. R06859 (EC 2.1.1.163), encoded by BACI_c15560. KEGG R06859.
- 1,4-dihydroxy-2-naphthoate + Phytyl diphosphate <-> diphosphate(3-) + CO(2) + demethylphylloquinone in the intracellular. R06858 (EC 2.5.1.-), encoded by BACI_c31310 or BACI_c48630. KEGG R06858.
- 4-hydroxybenzoate + all-trans-Octaprenyl diphosphate <-> diphosphate(3-) + 4-hydroxy-3-octaprenylbenzoate in the intracellular. all-trans-octaprenyl-diphosphate:4-hydroxybenzoate 3-octaprenyltransferase (EC 2.5.1.-, 2.5.1.39), no gene assigned. KEGG R05615.
- S-adenosyl-L-homocysteine + 2-Polyprenyl-3-methyl-6-methoxy-1,4-benzoquinone <-> S-adenosyl-L-methionine + 2-Polyprenyl-6-methoxy-1,4-benzoquinone in the intracellular. R08774 (EC 2.1.1.201), encoded by BACI_c15560. KEGG R08774.
- H(+) + S-adenosyl-L-homocysteine + 2-Octaprenyl-3-methyl-6-methoxy-1,4-benzoquinone <-> S-adenosyl-L-methionine + 6-methoxy-2-octaprenyl-1,4-benzoquinone in the intracellular. methyltransferase (EC 2.1.1.163, 2.1.1.201), encoded by BACI_c15560. KEGG R04990.
- H(+) + 2-methoxy-6-(all-trans-octaprenyl)phenol + S-adenosyl-L-homocysteine <-> S-adenosyl-L-methionine + 3-(all-trans-octaprenyl)benzene-1,2-diol in the intracellular. S-adenosyl-L-methionine:3-(all-trans-octaprenyl)benzene-1,2-diol 2-O-methyltransferase (EC 2.1.1.222, 2.1.1.64), encoded by MetaCyc_GHO7_2387_MONOMER or MetaCyc_GHO7_4547_MONOMER. KEGG R04988.
- chorismate(2-) <-> isochorismate(2-) in the intracellular. chorismate hydroxymutase (EC 5.4.4.2, 5.4.99.6), encoded by BACI_c23140 or BACI_c48620 or MetaCyc_GHO7_4765_MONOMER or MetaCyc_GHO7_2264_MONOMER. KEGG R01717.
- H(+) + NADH(2-) + Menaquinone <-> NAD(+) + Menaquinol in the intracellular. NADH:menaquinone oxidoreductase (EC 1.6.5.2), encoded by BACI_c32550 or BACI_c49620. KEGG R02964.
- H(+) + NADH(2-) + Phylloquinone <-> phyllohydroquinone + NAD(+) in the intracellular. NADH:phylloquinone oxidoreductase (EC 1.6.5.2), encoded by BACI_c32550 or BACI_c49620. KEGG R03816.
- H2O + 1,4-dihydroxy-2-naphthoyl-CoA(4-) <-> H(+) + CoA + 1,4-dihydroxy-2-naphthoate in the intracellular. 1,4-dihydroxy-2-naphthoyl-CoA hydrolase (EC 3.1.2.28), no gene assigned. KEGG R07262.
- H2O + 4-hydroxybenzoyl-CoA(4-) <-> H(+) + CoA + 4-hydroxybenzoate in the intracellular. 4-Hydroxybenzoyl-CoA hydrolase (EC 3.1.2.23), encoded by MetaCyc_GHO7_3483_MONOMER or MetaCyc_GHO7_4419_MONOMER. KEGG R01301.